Galactose metabolism in Saccharomyces cerevisiae S288C
Subsystem of The Consensus Genome-Scale Metabolic Model of Yeast (hongzhonglu/digital_cell_course), a genome-scale metabolic model of Saccharomyces cerevisiae S288C. It holds 5 reactions and 2 genes.

reaction | equation | compartment | EC | gene rule | PMID
UTP-glucose-1-phosphate uridylyltransferase | D-glucose 1-phosphate + H+ + UTP <-> diphosphate + UDP-D-glucose | cytoplasm | 2.7.7.9 | YHL012W or UGP1 | 7588797
ATP:D-tagatose 6-phosphotransferase | ATP + D-tagatose -> ADP + H+ + D-tagatofuranose 6-phosphate | cytoplasm | 2.7.1.101 | - | -
D-tagatose 6-phosphate 4-epimerase | D-tagatofuranose 6-phosphate <-> D-fructose 6-phosphate | cytoplasm | - | - | -
a-galactosidase (stachyose) | H2O + stachyose -> D-galactose + raffinose | cytoplasm | 3.2.1.22 | - | -
stachyose synthase | sucrose + stachyose -> 2 raffinose | cytoplasm | 2.4.1.- | - | -